A KEGG organism pathway
Organism: Sphingobium sp. RSMS (Prokaryotes > Bacteria > Alphaproteobacteria > Sphingobium)
Genes are placed on KEGG's reference pathway by orthology. The organism may not use every step.
Only part of this genome's gene assignments is listed here.

Reaction sequence 1 (genes listed for only part of it)
(1) UDP => dUDP. Reaction R02018.
(2) dUDP <=> dUTP. ATP + dUDP <=> ADP + dUTP (R02331, EC 2.7.4.6). Catalysed by nucleoside-diphosphate kinase: ndk (EGM87_00910).
(3) dUTP => dUMP. dUTP + H2O <=> dUMP + Diphosphate (R02100, EC 3.6.1.23). Catalysed by dUTP diphosphatase: dut (EGM87_11435).
(4) dUMP => dTMP. dUMP + 5,10-Methylenetetrahydrofolate <=> Dihydrofolate + dTMP (R02101, EC 2.1.1.45). Catalysed by thymidylate synthase: thyA (EGM87_08345).
(5) dTMP => dTDP. ATP + dTMP <=> ADP + dTDP (R02094, EC 2.7.4.9). Catalysed by dTMP kinase: tmk (EGM87_05825).
(6) dTDP <=> dTTP. ATP + dTDP <=> ADP + dTTP (R02093, EC 2.7.4.6). Catalysed by nucleoside-diphosphate kinase: ndk.

Reaction sequence 2 (genes listed for only part of it)
(1) UMP <=> UDP. ATP + UMP <=> ADP + UDP (R00158, EC 2.7.4.22). Catalysed by uridylate kinase: pyrH (EGM87_01465).
(2) UDP <=> UTP. ATP + UDP <=> ADP + UTP (R00156, EC 2.7.4.6). Catalysed by nucleoside-diphosphate kinase: ndk.
(3) UTP => CTP. Reaction R00571 or R00573.
(4) CTP <=> CDP. ATP + CDP <=> ADP + CTP (R00570, EC 2.7.4.6). Catalysed by nucleoside-diphosphate kinase: ndk.

Further reactions
L-Glutamine => Carbamoyl phosphate. 2 ATP + L-Glutamine + HCO3- + H2O <=> 2 ADP + Orthophosphate + L-Glutamate + Carbamoyl phosphate (R00575, EC 6.3.5.5). Catalysed by carbamoyl-phosphate synthase large subunit: carB (EGM87_03755), EGM87_13670; carbamoyl-phosphate synthase small subunit: carA (EGM87_03740).
Carbamoyl phosphate => N-Carbamoyl-L-aspartate. Carbamoyl phosphate + L-Aspartate <=> Orthophosphate + N-Carbamoyl-L-aspartate (R01397, EC 2.1.3.2). Catalysed by aspartate carbamoyltransferase catalytic subunit: EGM87_00525.
N-Carbamoyl-L-aspartate <=> (S)-Dihydroorotate. (S)-Dihydroorotate + H2O <=> N-Carbamoyl-L-aspartate (R01993, EC 3.5.2.3). Catalysed by dihydroorotase: EGM87_00520.
Orotate + 5-Phospho-alpha-D-ribose 1-diphosphate <=> Orotidine 5'-phosphate. Orotidine 5'-phosphate + Diphosphate <=> Orotate + 5-Phospho-alpha-D-ribose 1-diphosphate (R01870, EC 2.4.2.10). Catalysed by orotate phosphoribosyltransferase: pyrE (EGM87_16855).
Orotidine 5'-phosphate => UMP. Orotidine 5'-phosphate <=> UMP + CO2 (R00965, EC 4.1.1.23). Catalysed by orotidine-5'-phosphate decarboxylase: pyrF (EGM87_08425).
UMP => Uridine. UMP + H2O <=> Uridine + Orthophosphate (R00963, EC 3.1.3.5). Catalysed by 5'/3'-nucleotidase: surE (EGM87_08495).
dUMP => dUDP. ATP + dUMP <=> ADP + dUDP (R02098, EC 2.7.4.9). Catalysed by dTMP kinase: tmk.
dUMP => Deoxyuridine. dUMP + H2O <=> Deoxyuridine + Orthophosphate (R02102, EC 3.1.3.5). Catalysed by 5'/3'-nucleotidase: surE.
dTMP => Thymidine. dTMP + H2O <=> Thymidine + Orthophosphate (R01569, EC 3.1.3.5). Catalysed by 5'/3'-nucleotidase: surE.
dTTP => dTMP. dTTP + H2O <=> dTMP + Diphosphate (R11323, EC 3.6.1.9). Catalysed by nucleoside triphosphate diphosphatase: mazG (EGM87_05875).
UTP => UMP. UTP + H2O <=> UMP + Diphosphate (R00662, EC 3.6.1.9). Catalysed by nucleoside triphosphate diphosphatase: mazG.
CTP => CMP. CTP + H2O <=> CMP + Diphosphate (R00515, EC 3.6.1.9). Catalysed by nucleoside triphosphate diphosphatase: mazG.
CMP => Cytidine. CMP + H2O <=> Cytidine + Orthophosphate (R00511, EC 3.1.3.5). Catalysed by 5'/3'-nucleotidase: surE.
CMP <=> CDP. ATP + CMP <=> ADP + CDP (R00512, EC 2.7.4.25). Catalysed by CMP/dCMP kinase: cmk (EGM87_04330).
dCDP <=> dCTP. ATP + dCDP <=> ADP + dCTP (R02326, EC 2.7.4.6). Catalysed by nucleoside-diphosphate kinase: ndk.
dCMP => Deoxycytidine. dCMP + H2O <=> Deoxycytidine + Orthophosphate (R01664, EC 3.1.3.5). Catalysed by 5'/3'-nucleotidase: surE.
dCMP <=> dCDP. ATP + dCMP <=> ADP + dCDP (R01665, EC 2.7.4.25). Catalysed by CMP/dCMP kinase: cmk.
2'-Deoxy-5-hydroxymethylcytidine-5'-diphosphate => 2'-Deoxy-5-hydroxymethylcytidine-5'-triphosphate. 2'-Deoxy-5-hydroxymethylcytidine-5'-diphosphate + ATP <=> 2'-Deoxy-5-hydroxymethylcytidine-5'-triphosphate + ADP (R00139, EC 2.7.4.6). Catalysed by nucleoside-diphosphate kinase: ndk.
dCTP => dUTP. dCTP + H2O <=> dUTP + Ammonia (R02325, EC 3.5.4.13). Catalysed by dCTP deaminase: dcd (EGM87_02200).
3'-UMP => Uridine. 3'-UMP + H2O <=> Uridine + Orthophosphate (R01877, EC 3.1.3.6). Catalysed by 5'/3'-nucleotidase: surE.
3'-CMP => Cytidine. 3'-CMP + H2O <=> Cytidine + Orthophosphate (R02370, EC 3.1.3.6). Catalysed by 5'/3'-nucleotidase: surE.

The pathway described above: Pyrimidine metabolism - Sphingobium sp. RSMS
KEGG pathway sprs00240
Class: Metabolism > Nucleotide metabolism

Modules complete in this genome
Pyrimidine deoxyribonucleotide biosynthesis, UDP => dTTP (M00938)
